Lactobacillus johnsonii strain 117k (Tjmoutinho/Lactobacillus): Lysine biosynthesis
Organism: Lactobacillus johnsonii
7 reactions and 4 genes.
The model file names no subsystems; reactions are grouped by the subsystem or pathway that their identifiers have in BiGG, VMH, KEGG or MetaCyc, so a group may be only a fragment of its pathway.

1. N6-Acetyl-LL-2,6-diaminoheptanedioate amidohydrolase, EC 3.5.1.47
   H2O + N-acetyl-LL-2,6-diaminopimelate <-> Acetate + LL-2,6-Diaminopimelate  (cytosol)
   Genes: 33959_._333_._peg_._40

2. LL-2,6-Diaminoheptanedioate 2-epimerase, EC 5.1.1.7
   LL-2,6-Diaminopimelate <-> meso-2,6-Diaminopimelate  (cytosol)
   Genes: 33959_._333_._peg_._44

3. meso-2,6-diaminoheptanedioate carboxy-lyase (L-lysine-forming), EC 4.1.1.20
   H+ + meso-2,6-Diaminopimelate -> CO2 + L-Lysine  (cytosol)
   Genes: 33959_._333_._peg_._42

4. UDP-N-acetylmuramoyl-L-alanyl-D-glutamate:(L)-meso-2,6-diaminoheptanedioate gamma-ligase (ADP-forming), EC 6.3.2.13
   ATP + meso-2,6-Diaminopimelate + UDP-N-acetylmuramoyl-L-alanyl-D-glutamate -> ADP + Phosphate + H+ + UDP-N-acetylmuramoyl-L-alanyl-D-gamma-glutamyl-meso-2-6-diaminopimelate  (cytosol)

5. UDP-N-acetylmuramoyl-L-alanyl-D-glutamyl-meso-2,6-diaminoheptanedioate:D-alanyl-D-alanine ligase(ADP-forming), EC 6.3.2.10, 6.3.2.15
   ATP + Ala-Ala + UDP-N-acetylmuramoyl-L-alanyl-D-gamma-glutamyl-meso-2-6-diaminopimelate -> ADP + Phosphate + H+ + UDP-N-acetylmuramoyl-L-alanyl-D-glutamyl-6-carboxy-L-lysyl-D-alanyl- D-alanine  (cytosol)

6. rxn03012, EC 3.5.99.-
   L-2-Amino-6-oxopimelate -> H2O + H+ + tetrahydrodipicolinate  (cytosol)

7. Acetyl-CoA:L-2,3,4,5-tetrahydrodipicolinate N2-acetyltransferase, EC 2.3.1.89
   H2O + Acetyl-CoA + tetrahydrodipicolinate <-> CoA + L-2-Acetamido-6-oxopimelate  (cytosol)
   Genes: 33959_._333_._peg_._41